Pathway: Metabolic pathways - Mannheimia haemolytica D153 (part 4 of 6)
KEGG pathway mhae01100
Organism: Mannheimia haemolytica D153 (Prokaryotes > Bacteria > other Gammaproteobacteria > Mannheimia)
The steps and any description are KEGG's general ones. This genome's genes are matched to them by orthology.

Adenine ribonucleotide degradation, AMP => Urate (module M00958, partly present)
Step 1: AMP <=> IMP. Reaction R00181. No gene is listed for this step.
Step 2: IMP <=> Inosine. IMP + H2O <=> Inosine + Orthophosphate (R01126, EC 3.1.3.5). Catalysed by 5'/3'-nucleotidase: F382_06035; 5'-nucleotidase / UDP-sugar diphosphatase: ushA (F382_01610).
Step 3: From the substrate of step 1: AMP <=> Adenosine. AMP + H2O <=> Adenosine + Orthophosphate (R00183, EC 3.1.3.5). Catalysed by 5'/3'-nucleotidase: F382_06035; 5'-nucleotidase / UDP-sugar diphosphatase: ushA.
Step 4: Adenosine <=> Inosine. Adenosine + H2O <=> Inosine + Ammonia (R01560, EC 3.5.4.4). Catalysed by purine-nucleoside/S-methyl-5'-thioadenosine phosphorylase / adenosine deaminase: F382_00600.
Step 5: Inosine <=> Hypoxanthine. Inosine + Orthophosphate <=> Hypoxanthine + alpha-D-Ribose 1-phosphate (R01863, EC 2.4.2.1). Catalysed by purine-nucleoside phosphorylase: deoD (F382_04030); purine-nucleoside/S-methyl-5'-thioadenosine phosphorylase / adenosine deaminase: F382_00600.
Step 6: Hypoxanthine <=> Xanthine. Reaction R01768 or R01769. No gene is listed for this step.
Step 7: Xanthine <=> Urate. Reaction R02103 or R02107. No gene is listed for this step.

Phenylalanine biosynthesis, chorismate => phenylpyruvate => phenylalanine (module M00024, partly present)
Step 1: Chorismate <=> Prephenate (R01715, EC 5.4.99.5). Catalysed by chorismate mutase / prephenate dehydratase: pheA (F382_11115); chorismate mutase / prephenate dehydrogenase: F382_04455.
Step 2: Prephenate <=> Phenylpyruvate. Prephenate <=> Phenylpyruvate + H2O + CO2 (R01373, EC 4.2.1.51). Catalysed by chorismate mutase / prephenate dehydratase: pheA.
Step 3: Phenylpyruvate <=> L-Phenylalanine. L-Phenylalanine + 2-Oxoglutarate <=> Phenylpyruvate + L-Glutamate (R00694, EC 2.6.1.1, 2.6.1.9). Catalysed by aspartate aminotransferase: F382_01480; histidinol-phosphate aminotransferase: F382_00235, F382_05775.

Tyrosine biosynthesis, chorismate => HPP => tyrosine (module M00025, partly present)
Step 1: Chorismate <=> Prephenate. Reaction R01715 (pheA, F382_04455), as in step 1 of module M00024.
Step 2: Prephenate <=> 3-(4-Hydroxyphenyl)pyruvate. Prephenate + NAD+ <=> 3-(4-Hydroxyphenyl)pyruvate + CO2 + NADH + H+ (R01728, EC 1.3.1.12). Catalysed by chorismate mutase / prephenate dehydrogenase: F382_04455.
Step 3: 3-(4-Hydroxyphenyl)pyruvate <=> L-Tyrosine. L-Tyrosine + 2-Oxoglutarate <=> 3-(4-Hydroxyphenyl)pyruvate + L-Glutamate (R00734, EC 2.6.1.1, 2.6.1.9). Catalysed by aspartate aminotransferase: F382_01480; histidinol-phosphate aminotransferase: F382_00235, F382_05775.

C1-unit interconversion, prokaryotes (module M00140, partly present)
Step 1: Tetrahydrofolate <=> 5,10-Methylenetetrahydrofolate. Reaction R00945 (F382_04865), as in step 1 of module M00346.
Step 2: 5,10-Methylenetetrahydrofolate <=> 5,10-Methenyltetrahydrofolate. 5,10-Methylenetetrahydrofolate + NADP+ <=> 5,10-Methenyltetrahydrofolate + NADPH (R01220, EC 1.5.1.5). Catalysed by methylenetetrahydrofolate dehydrogenase (NADP+) / methenyltetrahydrofolate cyclohydrolase: F382_03495.
Step 3: 5,10-Methenyltetrahydrofolate <=> 10-Formyltetrahydrofolate. 5,10-Methenyltetrahydrofolate + H2O <=> 10-Formyltetrahydrofolate + H+ (R01655, EC 3.5.4.9). Catalysed by methylenetetrahydrofolate dehydrogenase (NADP+) / methenyltetrahydrofolate cyclohydrolase: F382_03495.
Step 4: 10-Formyltetrahydrofolate <=> Tetrahydrofolate. Reaction R00943. No gene is listed for this step.

Isoleucine biosynthesis, pyruvate => 2-oxobutanoate (module M00535, partly present)
Step 1: Pyruvate <=> (R)-2-Methylmalate. Reaction R07399. No gene is listed for this step.
Step 2: (R)-2-Methylmalate <=> 2-Methylmaleate. (R)-2-Methylmalate <=> 2-Methylmaleate + H2O (R03896, EC 4.2.1.35). Catalysed by 3-isopropylmalate/(R)-2-methylmalate dehydratase large subunit: F382_10490; 3-isopropylmalate/(R)-2-methylmalate dehydratase small subunit: leuD.
Step 3: 2-Methylmaleate <=> D-erythro-3-Methylmalate. 2-Methylmaleate + H2O <=> D-erythro-3-Methylmalate (R03898, EC 4.2.1.35). Catalysed by 3-isopropylmalate/(R)-2-methylmalate dehydratase large subunit: F382_10490; 3-isopropylmalate/(R)-2-methylmalate dehydratase small subunit: leuD.
Step 4: D-erythro-3-Methylmalate <=> 2-Oxobutanoate. 2-Oxobutanoate + CO2 + NADH + H+ <=> D-erythro-3-Methylmalate + NAD+ (R00994, EC 1.1.1.85). Catalysed by 3-isopropylmalate dehydrogenase: F382_02255.

Dissimilatory nitrate reduction, nitrate => ammonia (module M00530, partly present)
Step 1: Nitrate <=> Nitrite. Nitrite + Acceptor + H2O <=> Nitrate + Reduced acceptor (R00798, EC 1.7.99.-). Catalysed by nitrate reductase (cytochrome): F382_09590; nitrate reductase (cytochrome), electron transfer subunit: F382_09605. Alternatively: 2 Ferrocytochrome + Nitrate <=> 2 Ferricytochrome + Nitrite + H2O (R03071, EC 1.9.6.1). Catalysed by nitrate reductase (cytochrome): F382_09590.
Step 2: Nitrite <=> Ammonia. Ammonia + 2 H2O + 6 Ferricytochrome c <=> Nitrite + 6 Ferrocytochrome c + 6 H+ (R05712, EC 1.7.2.2). Catalysed by nitrite reductase (cytochrome c-552): nrfA (F382_10675).

Cysteine biosynthesis, methionine => cysteine (module M00609, partly present)
Step 1: L-Methionine <=> S-Adenosyl-L-methionine. Orthophosphate + Diphosphate + S-Adenosyl-L-methionine <=> ATP + L-Methionine + H2O (R00177, EC 2.5.1.6). Catalysed by S-adenosylmethionine synthetase: F382_11625.
Step 2: S-Adenosyl-L-methionine <=> S-Adenosyl-L-homocysteine. Reaction R10404. No gene is listed for this step.
Step 3: S-Adenosyl-L-homocysteine <=> S-Ribosyl-L-homocysteine. S-Adenosyl-L-homocysteine + H2O <=> S-Ribosyl-L-homocysteine + Adenine (R00194, EC 3.2.2.9). Catalysed by adenosylhomocysteine nucleosidase: F382_09145.
Step 4: S-Ribosyl-L-homocysteine <=> L-Homocysteine. S-Ribosyl-L-homocysteine <=> (S)-4,5-Dihydroxypentane-2,3-dione + L-Homocysteine (R01291, EC 4.4.1.21). Catalysed by S-ribosylhomocysteine lyase: F382_05140.
Step 5: L-Homocysteine <=> L-Cystathionine. Reaction R10305. No gene is listed for this step.
Step 6: L-Cystathionine <=> L-Cysteine. Reaction R01001. No gene is listed for this step.

C10-C20 isoprenoid biosynthesis, bacteria (module M00364, partly present)
Step 1: Dimethylallyl diphosphate + Isopentenyl diphosphate <=> Geranyl diphosphate. Dimethylallyl diphosphate + Isopentenyl diphosphate <=> Diphosphate + Geranyl diphosphate (R01658, EC 2.5.1.1). Catalysed by farnesyl diphosphate synthase: F382_13335.
Step 2: Geranyl diphosphate + Isopentenyl diphosphate <=> trans,trans-Farnesyl diphosphate. Geranyl diphosphate + Isopentenyl diphosphate <=> Diphosphate + trans,trans-Farnesyl diphosphate (R02003, EC 2.5.1.10). Catalysed by farnesyl diphosphate synthase: F382_13335.
Step 3: trans,trans-Farnesyl diphosphate + Isopentenyl diphosphate <=> Geranylgeranyl diphosphate. Reaction R02061. No gene is listed for this step.

Glutathione biosynthesis, glutamate => glutathione (module M00118, partly present)
Step 1: L-Glutamate <=> gamma-L-Glutamyl-L-cysteine. ATP + L-Glutamate + L-Cysteine <=> ADP + Orthophosphate + gamma-L-Glutamyl-L-cysteine (R00894, EC 6.3.2.2). Catalysed by glutamate---cysteine ligase: F382_06000.
Step 2: gamma-L-Glutamyl-L-cysteine <=> Glutathione. ATP + gamma-L-Glutamyl-L-cysteine + Glycine <=> ADP + Orthophosphate + Glutathione (R00497, EC 6.3.2.3). Catalysed by glutamate---cysteine ligase / glutathione synthase: F382_06000.

Guanine ribonucleotide degradation, GMP => Urate (module M00959, partly present)
Step 1: GMP <=> Guanosine. GMP + H2O <=> Guanosine + Orthophosphate (R01227, EC 3.1.3.5). Catalysed by 5'/3'-nucleotidase: F382_06035; 5'-nucleotidase / UDP-sugar diphosphatase: ushA.
Step 2: Guanosine <=> Guanine. Guanosine + Orthophosphate <=> Guanine + alpha-D-Ribose 1-phosphate (R02147, EC 2.4.2.1). Catalysed by purine-nucleoside phosphorylase: deoD; purine-nucleoside/S-methyl-5'-thioadenosine phosphorylase / adenosine deaminase: F382_00600.
Step 3: Guanine <=> Xanthine. Reaction R01676. No gene is listed for this step.
Step 4: Xanthine <=> Urate. Reaction R02103 or R02107. No gene is listed for this step.

GDP-DDmanHep biosynthesis, sedoheptulose-7P => GDP-DDmanHep (module M01028, partly present)
Step 1: Sedoheptulose 7-phosphate <=> D-glycero-alpha-D-manno-Heptose 7-phosphate (R09769, EC 5.3.1.28). Catalysed by D-sedoheptulose 7-phosphate isomerase: gmhA.
Step 2: D-glycero-alpha-D-manno-Heptose 7-phosphate <=> D-glycero-alpha-D-manno-Heptose 1,7-bisphosphate. Reaction R09770. No gene is listed for this step.
Step 3: D-glycero-alpha-D-manno-Heptose 1,7-bisphosphate <=> D-glycero-alpha-D-manno-Heptose 1-phosphate. D-glycero-alpha-D-manno-Heptose 1,7-bisphosphate + H2O <=> D-glycero-alpha-D-manno-Heptose 1-phosphate + Orthophosphate (R09771, EC 3.1.3.83). Catalysed by D-glycero-D-manno-heptose 1,7-bisphosphate phosphatase: F382_12400.
Step 4: D-glycero-alpha-D-manno-Heptose 1-phosphate <=> GDP-D-glycero-alpha-D-manno-heptose. Reaction R09772. No gene is listed for this step.

dTDP-D-Fuc4NAc biosynthesis, Glc-1P => dTDP-D-Fuc4NAc (module M01025, partly present)
Step 1: D-Glucose 1-phosphate <=> dTDP-glucose. Reaction R02328. No gene is listed for this step.
Step 2: dTDP-glucose <=> dTDP-4-oxo-6-deoxy-D-glucose. dTDP-glucose <=> dTDP-4-oxo-6-deoxy-D-glucose + H2O (R06513, EC 4.2.1.46). Catalysed by dTDP-glucose 4,6-dehydratase: F382_10040.
Step 3: dTDP-4-oxo-6-deoxy-D-glucose <=> dTDP-4-amino-4,6-dideoxy-D-galactose. Reaction R04438. No gene is listed for this step.
Step 4: dTDP-4-amino-4,6-dideoxy-D-galactose <=> dTDP-4-acetamido-4,6-dideoxy-alpha-D-galactose. Acetyl-CoA + dTDP-4-amino-4,6-dideoxy-D-galactose <=> CoA + dTDP-4-acetamido-4,6-dideoxy-alpha-D-galactose (R10142, EC 2.3.1.210). Catalysed by dTDP-4-amino-4,6-dideoxy-D-galactose acyltransferase: F382_09225.

Further reactions
* 3-Oxopropanoate <=> 3-Hydroxypropanoate. 3-Hydroxypropanoate + NADP+ <=> 3-Oxopropanoate + NADPH + H+ (R09289, EC 1.1.1.-). Catalysed by 3-hydroxy acid dehydrogenase / malonic semialdehyde reductase: F382_02500.
* Acetaldehyde <=> Acetyl-CoA. Acetaldehyde + CoA + NAD+ <=> Acetyl-CoA + NADH + H+ (R00228, EC 1.2.1.10). Catalysed by acetaldehyde dehydrogenase / alcohol dehydrogenase: F382_03845.
* 2-Oxoglutarate <=> L-Glutamate. L-Glutamate + NADP+ + H2O <=> 2-Oxoglutarate + Ammonia + NADPH + H+ (R00248, EC 1.4.1.4). Catalysed by glutamate dehydrogenase (NADP+): F382_00620.
* D-Erythrose 4-phosphate + Glycerone phosphate <=> Sedoheptulose 1,7-bisphosphate. Sedoheptulose 1,7-bisphosphate <=> Glycerone phosphate + D-Erythrose 4-phosphate (R01829, EC 4.1.2.13). Catalysed by fructose-bisphosphate aldolase, class II: F382_04295.
* 5'-Methylthioadenosine <=> 5-Methylthio-D-ribose. 5'-Methylthioadenosine + H2O <=> Adenine + 5-Methylthio-D-ribose (R01401, EC 3.2.2.9). Catalysed by adenosylhomocysteine nucleosidase: F382_09145.
* 5'-Methylthioadenosine <=> S-Methyl-5-thio-D-ribose 1-phosphate. 5'-Methylthioadenosine + Orthophosphate <=> Adenine + S-Methyl-5-thio-D-ribose 1-phosphate (R01402, EC 2.4.2.28). Catalysed by purine-nucleoside/S-methyl-5'-thioadenosine phosphorylase / adenosine deaminase: F382_00600.
* Uroporphyrinogen III <=> Precorrin 2. 2 S-Adenosyl-L-methionine + Uroporphyrinogen III <=> 2 S-Adenosyl-L-homocysteine + Precorrin 2 (R03194, EC 2.1.1.107). Catalysed by uroporphyrin-III C-methyltransferase: F382_03830.
* trans-Anhydromevalonate 5-phosphate <=> Isopentenyl phosphate. trans-Anhydromevalonate 5-phosphate <=> Isopentenyl phosphate + CO2 (R12895, EC 4.1.1.126). Catalysed by flavin prenyltransferase: F382_00450.
* 5-Oxopentanoate <=> Glutarate. 5-Oxopentanoate + NAD+ + H2O <=> Glutarate + NADH + H+ (R02401, EC 1.2.1.20). Catalysed by succinate-semialdehyde dehydrogenase / glutarate-semialdehyde dehydrogenase: gabD (F382_06945).
* L-Lysine <=> D-Lysine (R00460, EC 5.1.1.10). Catalysed by amino-acid racemase: F382_05680.
* 2-Phosphoglycolate <=> Glycolate. 2-Phosphoglycolate + H2O <=> Glycolate + Orthophosphate (R01334, EC 3.1.3.18). Catalysed by phosphoglycolate phosphatase: F382_06485.
* Glycine <=> Ammonia. Glycine + Tetrahydrofolate + NAD+ <=> 5,10-Methylenetetrahydrofolate + Ammonia + CO2 + NADH + H+ (R01221, EC 1.4.1.27). Catalysed by dihydrolipoyl dehydrogenase: F382_00180.
* Uridine <=> alpha-D-Ribose 1-phosphate. Uridine + Orthophosphate <=> Uracil + alpha-D-Ribose 1-phosphate (R01876, EC 2.4.2.3). Catalysed by uridine phosphorylase: F382_08185.
* D-Ribulose 1-phosphate <=> Glycerone phosphate. D-Ribulose 1-phosphate <=> Glycerone phosphate + Glycolaldehyde (R12696, EC 4.1.2.17). Catalysed by L-fuculose-phosphate aldolase: F382_07685.
* Adenylyl-[sulfur-carrier protein] <=> Thiocarboxy-[sulfur-carrier protein]. [Enzyme]-S-sulfanylcysteine + Adenylyl-[sulfur-carrier protein] + Reduced acceptor <=> AMP + Thiocarboxy-[sulfur-carrier protein] + [Enzyme]-cysteine + Acceptor (R07461, EC 2.8.1.4). Catalysed by tRNA uracil 4-sulfurtransferase: F382_03490.
* 4-Amino-5-hydroxymethyl-2-methylpyrimidine diphosphate + 2-(2-Carboxy-4-methylthiazol-5-yl)ethyl phosphate <=> Thiamin monophosphate. 4-Amino-5-hydroxymethyl-2-methylpyrimidine diphosphate + 2-(2-Carboxy-4-methylthiazol-5-yl)ethyl phosphate <=> Thiamin monophosphate + Diphosphate + CO2 (R10712, EC 2.5.1.3). Catalysed by hydroxymethylpyrimidine kinase / phosphomethylpyrimidine kinase / thiamine-phosphate diphosphorylase: F382_10640.
* Thiamin monophosphate <=> Thiamin diphosphate. ATP + Thiamin monophosphate <=> ADP + Thiamin diphosphate (R00617, EC 2.7.4.16). Catalysed by thiamine-monophosphate kinase: F382_04360.
* D-Xylulose <=> D-Xylulose 5-phosphate. ATP + D-Xylulose <=> ADP + D-Xylulose 5-phosphate (R01639, EC 2.7.1.17). Catalysed by xylulokinase: F382_07460.
* Coproporphyrin III <=> Fe-coproporphyrin III. Fe-coproporphyrin III + 2 H+ <=> Coproporphyrin III + Fe2+ (R11329, EC 4.99.1.9). Catalysed by protoporphyrin/coproporphyrin ferrochelatase: F382_09975.
* L-Formylkynurenine <=> L-Kynurenine. L-Formylkynurenine + H2O <=> Formate + L-Kynurenine (R01959, EC 3.5.1.9). Catalysed by arylformamidase: F382_07270.
* Nicotinate D-ribonucleotide <=> Deamino-NAD+. ATP + Nicotinate D-ribonucleotide <=> Diphosphate + Deamino-NAD+ (R03005, EC 2.7.7.1). Catalysed by HTH-type transcriptional regulator, transcriptional repressor of NAD biosynthesis genes: F382_10140.
* (Z)-But-2-ene-1,2,3-tricarboxylate <=> (2S,3R)-3-Hydroxybutane-1,2,3-tricarboxylate. (2S,3R)-3-Hydroxybutane-1,2,3-tricarboxylate <=> (Z)-But-2-ene-1,2,3-tricarboxylate + H2O (R04425, EC 4.2.1.99). Catalysed by aconitate hydratase 2 / 2-methylisocitrate dehydratase: F382_01410.
* L-Leucine <=> 4-Methyl-2-oxopentanoate. L-Leucine + 2-Oxoglutarate <=> 4-Methyl-2-oxopentanoate + L-Glutamate (R01090, EC 2.6.1.42). Catalysed by branched-chain amino acid aminotransferase: F382_04430.
* D-Mannose 6-phosphate <=> D-Mannose 1-phosphate (R01818, EC 5.4.2.8). Catalysed by phosphomannomutase: F382_08140.
* Oxaloacetate <=> L-Aspartate. L-Aspartate + 2-Oxoglutarate <=> Oxaloacetate + L-Glutamate (R00355, EC 2.6.1.1). Catalysed by aspartate aminotransferase: F382_01480.
* Pyruvate <=> L-Alanine. L-Alanine + 2-Oxoglutarate <=> Pyruvate + L-Glutamate (R00258, EC 2.6.1.2). Catalysed by alanine-synthesizing transaminase: F382_04115.
* N-Acetyl-L-citrulline <=> L-Citrulline. N-Acetyl-L-citrulline + H2O <=> Acetate + L-Citrulline (R09107, EC 3.5.1.16). Catalysed by acetylornithine deacetylase: F382_05360.
* Anthraniloyl-CoA <=> 2-Methylquinolin-4-ol. Anthraniloyl-CoA + 2 Malonyl-CoA <=> 2-Methylquinolin-4-ol + 3 CO2 + 3 CoA (R12049, EC 2.3.1.-). Catalysed by acyl carrier protein: acpP (F382_06070).
* Indoleglycerol phosphate <=> Indole. Indoleglycerol phosphate <=> Indole + D-Glyceraldehyde 3-phosphate (R02340, EC 4.2.1.20). Catalysed by tryptophan synthase alpha chain: F382_02490; tryptophan synthase beta chain: F382_02495.
* L-Gulonate <=> L-Gulono-1,4-lactone. L-Gulono-1,4-lactone + H2O <=> L-Gulonate (R02933, EC 3.1.1.17). Catalysed by gluconolactonase: F382_07995.
* 5,10-Methylenetetrahydrofolate <=> 5-Methyltetrahydrofolate. 5-Methyltetrahydrofolate + NAD+ <=> 5,10-Methylenetetrahydrofolate + NADH + H+ (R07168, EC 1.5.1.54). Catalysed by methylenetetrahydrofolate reductase (NADH): metF (F382_11205).
* 2-Oxo-3-hydroxy-4-phosphobutanoate <=> O-Phospho-4-hydroxy-L-threonine. O-Phospho-4-hydroxy-L-threonine + 2-Oxoglutarate <=> 2-Oxo-3-hydroxy-4-phosphobutanoate + L-Glutamate (R05085, EC 2.6.1.52). Catalysed by phosphoserine aminotransferase: F382_00260.
* Pyridoxine phosphate <=> Pyridoxal phosphate. Pyridoxine phosphate + Oxygen <=> Hydrogen peroxide + Pyridoxal phosphate (R00278, EC 1.4.3.5). Catalysed by pyridoxamine 5'-phosphate oxidase: F382_07765.
* Thiamin monophosphate <=> Thiamine. Thiamin monophosphate + H2O <=> Thiamine + Orthophosphate (R02135, EC 3.1.3.100). Catalysed by ribosome biogenesis GTPase / thiamine phosphate phosphatase: F382_05285.
* L-Threonine <=> 2-Oxobutanoate. L-Threonine <=> 2-Oxobutanoate + Ammonia (R00996, EC 4.3.1.19). Catalysed by threonine dehydratase: F382_10105.
* 7,8-Dihydroneopterin 3'-triphosphate <=> 6-Pyruvoyltetrahydropterin. 7,8-Dihydroneopterin 3'-triphosphate <=> 6-Pyruvoyltetrahydropterin + Triphosphate (R04286, EC 4.2.3.12). Catalysed by 6-pyruvoyltetrahydropterin/6-carboxytetrahydropterin synthase: F382_04145.
* N-Acetyl-D-mannosamine <=> N-Acetyl-D-mannosamine 6-phosphate. ATP + N-Acetyl-D-mannosamine <=> ADP + N-Acetyl-D-mannosamine 6-phosphate (R02705, EC 2.7.1.60). Catalysed by N-acylmannosamine kinase: F382_07785.
* N-Acetyl-D-mannosamine 6-phosphate <=> N-Acetylneuraminate 9-phosphate. N-Acetylneuraminate 9-phosphate + Orthophosphate <=> N-Acetyl-D-mannosamine 6-phosphate + Phosphoenolpyruvate + H2O (R04435, EC 2.5.1.56). Catalysed by N-acetylneuraminate synthase: F382_04090.
* Ammonia <=> L-Glutamine. ATP + L-Glutamate + Ammonia <=> ADP + Orthophosphate + L-Glutamine (R00253, EC 6.3.1.2). Catalysed by glutamine synthetase: glnA (F382_09230).
* (2R)-3-Sulfolactate <=> 3-Sulfopyruvate. (2R)-3-Sulfolactate + NAD+ <=> 3-Sulfopyruvate + NADH + H+ (R07136, EC 1.1.1.37). Catalysed by malate dehydrogenase: F382_05065.
* L-Aspartate 4-semialdehyde <=> L-2,4-Diaminobutanoate. L-Glutamate + L-Aspartate 4-semialdehyde <=> 2-Oxoglutarate + L-2,4-Diaminobutanoate (R06977, EC 2.6.1.76). Catalysed by diaminobutyrate-2-oxoglutarate transaminase: F382_09560.
* D-Mannonate <=> 2-Dehydro-3-deoxy-D-gluconate. D-Mannonate <=> 2-Dehydro-3-deoxy-D-gluconate + H2O (R05606, EC 4.2.1.8). Catalysed by mannonate dehydratase: F382_08330.
* 3-Oxopropanoate <=> Acetyl-CoA. 3-Oxopropanoate + CoA + NAD+ <=> Acetyl-CoA + CO2 + NADH + H+ (R00705, EC 1.2.1.18, 1.2.1.27). Catalysed by malonate-semialdehyde dehydrogenase (acetylating) / methylmalonate-semialdehyde dehydrogenase: F382_06935.
* 3-Oxopropanoate <=> Acetyl-CoA. 3-Oxopropanoate + CoA + NADP+ <=> Acetyl-CoA + CO2 + NADPH + H+ (R00706, EC 1.2.1.18). Catalysed by malonate-semialdehyde dehydrogenase (acetylating) / methylmalonate-semialdehyde dehydrogenase: F382_06935.
* O-Phospho-L-homoserine <=> L-Threonine. O-Phospho-L-homoserine + H2O <=> L-Threonine + Orthophosphate (R01466, EC 4.2.3.1). Catalysed by threonine synthase: F382_09765.
* Reduced FMN <=> FMN. Reduced FMN + NAD+ <=> FMN + NADH + H+ (R05705, EC 1.5.1.36). Catalysed by flavin reductase (NADH): hpaC (F382_04765).
* L-Serine <=> Pyruvate. L-Serine <=> Pyruvate + Ammonia (R00220, EC 4.3.1.17, 4.3.1.19). Catalysed by L-serine dehydratase: F382_11965; threonine dehydratase: F382_10105.
* 8-Amino-7-(carboxyamino)nonanoate <=> Dethiobiotin. 8-Amino-7-(carboxyamino)nonanoate + ATP <=> Dethiobiotin + ADP + Orthophosphate (R12934, EC 6.3.3.3). Catalysed by dethiobiotin synthetase: F382_01170, F382_12605.
* Decaprenol phosphate + UDP-N-acetyl-D-glucosamine <=> GlcNAc-pyrophosphoryldecaprenol. UDP-N-acetyl-D-glucosamine + Decaprenol phosphate <=> UMP + GlcNAc-pyrophosphoryldecaprenol (R12075, EC 2.7.8.35). Catalysed by UDP-GlcNAc:undecaprenyl-phosphate/decaprenyl-phosphate GlcNAc-1-phosphate transferase: F382_09215.
* 1D-myo-Inositol 3-phosphate <=> myo-Inositol. 1D-myo-Inositol 3-phosphate + H2O <=> myo-Inositol + Orthophosphate (R01187, EC 3.1.3.25). Catalysed by myo-inositol-1(or 4)-monophosphatase: F382_04900.
* (S)-Malate <=> Pyruvate + CO2. (S)-Malate + NADP+ <=> Pyruvate + CO2 + NADPH + H+ (R00216, EC 1.1.1.40). Catalysed by malate dehydrogenase (oxaloacetate-decarboxylating)(NADP+): F382_02385.
* Sulfite <=> Hydrogen sulfide. Hydrogen sulfide + 3 NADP+ + 3 H2O <=> Sulfite + 3 NADPH + 3 H+ (R00858, EC 1.8.1.2). Catalysed by sulfite reductase (NADPH) flavoprotein alpha-component: F382_08620.
* Dihydrolipoylprotein <=> Lipoylprotein. Dihydrolipoylprotein + NAD+ <=> Lipoylprotein + NADH + H+ (R03815, EC 1.8.1.4). Catalysed by dihydrolipoyl dehydrogenase: F382_00180.
* sn-Glycerol 3-phosphate <=> 1-Acyl-sn-glycerol 3-phosphate. sn-Glycerol 3-phosphate + Acyl-CoA <=> 1-Acyl-sn-glycerol 3-phosphate + CoA (R00851, EC 2.3.1.15). Catalysed by glycerol-3-phosphate O-acyltransferase: F382_11820.
* 1-Acyl-sn-glycerol 3-phosphate <=> Phosphatidate. Phosphatidate + CoA <=> 1-Acyl-sn-glycerol 3-phosphate + Acyl-CoA (R02241, EC 2.3.1.51). Catalysed by 1-acyl-sn-glycerol-3-phosphate acyltransferase: F382_08725.
* 1,6-Anhydro-N-acetyl-beta-muramate <=> N-Acetylmuramic acid 6-phosphate. ATP + 1,6-Anhydro-N-acetyl-beta-muramate + H2O <=> ADP + N-Acetylmuramic acid 6-phosphate (R12755, EC 2.7.1.170). Catalysed by anhydro-N-acetylmuramic acid kinase: F382_12410.
* Succinate semialdehyde <=> Succinate. Succinate semialdehyde + NAD+ + H2O <=> Succinate + NADH + H+ (R00713, EC 1.2.1.16). Catalysed by succinate-semialdehyde dehydrogenase / glutarate-semialdehyde dehydrogenase: gabD.
* Succinate semialdehyde <=> Succinate. Succinate semialdehyde + NADP+ + H2O <=> Succinate + NADPH + H+ (R00714, EC 1.2.1.16, 1.2.1.79). Catalysed by succinate-semialdehyde dehydrogenase / glutarate-semialdehyde dehydrogenase: gabD.
* L-Ornithine <=> D-Ornithine (R00672, EC 5.1.1.10). Catalysed by amino-acid racemase: F382_05680.
* L-Arogenate <=> L-Phenylalanine. L-Arogenate <=> L-Phenylalanine + H2O + CO2 (R00691, EC 4.2.1.51). Catalysed by chorismate mutase / prephenate dehydratase: pheA.
* N-Acetyl-D-glucosamine <=> N-Acetyl-D-glucosamine 6-phosphate. ATP + N-Acetyl-D-glucosamine <=> ADP + N-Acetyl-D-glucosamine 6-phosphate (R01201, EC 2.7.1.59). Catalysed by N-acetylglucosamine kinase: F382_13355.
* Starch <=> D-Glucose 1-phosphate. Starch + Orthophosphate <=> Amylose + D-Glucose 1-phosphate (R02111, EC 2.4.1.1). Catalysed by glycogen phosphorylase: F382_04675; 4-alpha-glucanotransferase: F382_04680, F382_11320; glycogen debranching enzyme: F382_13165.
* Hexadecanoic acid <=> Palmitoyl-CoA. ATP + Hexadecanoic acid + CoA <=> AMP + Palmitoyl-CoA + Diphosphate (R01280, EC 6.2.1.3). Catalysed by long-chain-fatty-acid---CoA ligase: F382_04415, F382_12300.
* D-Ribose 5-phosphate <=> 5-Phospho-alpha-D-ribose 1-diphosphate. ATP + D-Ribose 5-phosphate <=> AMP + 5-Phospho-alpha-D-ribose 1-diphosphate (R01049, EC 2.7.6.1). Catalysed by ribose-phosphate pyrophosphokinase: F382_00160.
* D-Ribose 5-phosphate + D-Glyceraldehyde 3-phosphate + L-Glutamine <=> Pyridoxal phosphate. D-Ribose 5-phosphate + D-Glyceraldehyde 3-phosphate + L-Glutamine <=> Pyridoxal phosphate + L-Glutamate + 3 H2O + Orthophosphate (R10089, EC 4.3.3.6). Catalysed by pyridoxal 5'-phosphate synthase pdxS subunit: F382_06600; pyridoxal 5'-phosphate synthase pdxT subunit: F382_06605.
* 2-Oxoadipate <=> Glutaryl-CoA. 2-Oxoadipate + CoA + NAD+ <=> Glutaryl-CoA + CO2 + NADH + H+ (R01933, EC 1.2.1.-). Catalysed by dihydrolipoyl dehydrogenase: F382_00180; 2-oxoglutarate dehydrogenase E2 component (dihydrolipoamide succinyltransferase): F382_02355.
* Malonyl-[acyl-carrier protein] + Hexadecanoyl-[acp] <=> 3-Oxostearoyl-[acp]. Hexadecanoyl-[acp] + Malonyl-[acyl-carrier protein] <=> 3-Oxostearoyl-[acp] + Acyl-carrier protein + CO2 (R07762, EC 2.3.1.179, 2.3.1.41). Catalysed by 3-oxoacyl-[acyl-carrier-protein] synthase I: F382_04620; 3-oxoacyl-[acyl-carrier-protein] synthase II: F382_09095.
* 3-Oxostearoyl-[acp] <=> (3R)-3-Hydroxyoctadecanoyl-[acyl-carrier protein]. 3-Oxostearoyl-[acp] + NADPH + H+ <=> (3R)-3-Hydroxyoctadecanoyl-[acyl-carrier protein] + NADP+ (R07763, EC 1.1.1.100). Catalysed by 3-oxoacyl-[acyl-carrier protein] reductase: fabG, F382_08835, F382_09090.
* (3R)-3-Hydroxyoctadecanoyl-[acyl-carrier protein] <=> (2E)-Octadecenoyl-[acp]. (3R)-3-Hydroxyoctadecanoyl-[acyl-carrier protein] <=> (2E)-Octadecenoyl-[acp] + H2O (R07764, EC 2.3.1.-, 4.2.1.-). Catalysed by 3-hydroxyacyl-[acyl-carrier-protein] dehydratase: F382_13050.
* (2E)-Octadecenoyl-[acp] <=> Octadecanoyl-[acyl-carrier protein]. (2E)-Octadecenoyl-[acp] + NADH + H+ <=> Octadecanoyl-[acyl-carrier protein] + NAD+ (R07765, EC 1.3.1.9). Catalysed by enoyl-[acyl-carrier protein] reductase I: F382_01950.
* CoA <=> Acyl-carrier protein. CoA + Apo-[acyl-carrier protein] <=> Adenosine 3',5'-bisphosphate + Acyl-carrier protein (R01625, EC 2.7.8.-). Catalysed by 4'-phosphopantetheinyl transferase: F382_09675.
* Acyl-carrier protein <=> Pantetheine 4'-phosphate. Acyl-carrier protein + H2O <=> Pantetheine 4'-phosphate + Apo-[acyl-carrier protein] (R01623, EC 3.1.4.14). Catalysed by acyl carrier protein phosphodiesterase: F382_08400.
* Propanoyl-CoA <=> Propanoyl phosphate. Propanoyl-CoA + Orthophosphate <=> Propanoyl phosphate + CoA (R00921, EC 2.3.1.8). Catalysed by phosphate acetyltransferase: F382_01295.
* Fumarate <=> L-Aspartate. L-Aspartate <=> Fumarate + Ammonia (R00490, EC 4.3.1.1). Catalysed by aspartate ammonia-lyase: aspA (F382_04785).
* L-Glutamate <=> L-Glutamine. L-Glutamine + H2O <=> L-Glutamate + Ammonia (R00256, EC 6.3.5.5). Catalysed by carbamoyl-phosphate synthase large subunit: carB; carbamoyl-phosphate synthase small subunit: F382_07930.
* L-Glutamate <=> D-Glutamate (R00260, EC 5.1.1.3). Catalysed by glutamate racemase: F382_08205.
* L-Glutamate <=> (S)-1-Pyrroline-5-carboxylate. (S)-1-Pyrroline-5-carboxylate + NAD+ + 2 H2O <=> L-Glutamate + NADH + H+ (R00707, EC 1.2.1.88). Catalysed by RHH-type transcriptional regulator, proline utilization regulon repressor / proline dehydrogenase / delta 1-pyrroline-5-carboxylate dehydrogenase: putA.
* (4R)-4-Hydroxy-2-oxoglutarate <=> L-erythro-4-Hydroxyglutamate. L-erythro-4-Hydroxyglutamate + 2-Oxoglutarate <=> (4R)-4-Hydroxy-2-oxoglutarate + L-Glutamate (R05052, EC 2.6.1.1). Catalysed by aspartate aminotransferase: F382_01480.
* L-erythro-4-Hydroxyglutamate <=> L-1-Pyrroline-3-hydroxy-5-carboxylate. L-1-Pyrroline-3-hydroxy-5-carboxylate + NAD+ + 2 H2O <=> L-erythro-4-Hydroxyglutamate + NADH + H+ (R04444, EC 1.2.1.88). Catalysed by RHH-type transcriptional regulator, proline utilization regulon repressor / proline dehydrogenase / delta 1-pyrroline-5-carboxylate dehydrogenase: putA.
* L-erythro-4-Hydroxyglutamate <=> L-1-Pyrroline-3-hydroxy-5-carboxylate. L-1-Pyrroline-3-hydroxy-5-carboxylate + NADP+ + 2 H2O <=> L-erythro-4-Hydroxyglutamate + NADPH + H+ (R04445, EC 1.2.1.88). Catalysed by RHH-type transcriptional regulator, proline utilization regulon repressor / proline dehydrogenase / delta 1-pyrroline-5-carboxylate dehydrogenase: putA.
* L-erythro-4-Hydroxyglutamate <=> L-4-Hydroxyglutamate semialdehyde. L-erythro-4-Hydroxyglutamate + NADH + H+ <=> L-4-Hydroxyglutamate semialdehyde + NAD+ + H2O (R05051, EC 1.2.1.88). Catalysed by RHH-type transcriptional regulator, proline utilization regulon repressor / proline dehydrogenase / delta 1-pyrroline-5-carboxylate dehydrogenase: putA.
* Glycolaldehyde <=> Glycolate. Glycolaldehyde + NAD+ + H2O <=> Glycolate + NADH + H+ (R01333, EC 1.2.1.21). Catalysed by lactaldehyde dehydrogenase / glycolaldehyde dehydrogenase: F382_07715.
* Pyridoxine <=> Pyridoxine phosphate. ATP + Pyridoxine <=> ADP + Pyridoxine phosphate (R01909, EC 2.7.1.35). Catalysed by pyridoxine kinase: F382_08705.
* L-Aspartate <=> D-Aspartate (R00491, EC 5.1.1.13). Catalysed by aspartate racemase: F382_06955.
* Pyruvate <=> (S)-Lactate. (S)-Lactate + 2 Ferricytochrome c <=> Pyruvate + 2 Ferrocytochrome c + 2 H+ (R00196, EC 1.1.2.3). Catalysed by L-lactate dehydrogenase (cytochrome): lldD (F382_06465).
* Methylglyoxal <=> Pyruvate. Methylglyoxal + NAD+ + H2O <=> Pyruvate + NADH + H+ (R00203, EC 1.2.1.22). Catalysed by lactaldehyde dehydrogenase / glycolaldehyde dehydrogenase: F382_07715.
* Acetyl phosphate <=> Acetate. Acetyl phosphate + H2O <=> Acetate + Orthophosphate (R00317, EC 3.6.1.7). Catalysed by acylphosphatase: F382_10500.
* Pyruvate <=> Acetyl-CoA. Pyruvate + CoA + NAD+ <=> Acetyl-CoA + CO2 + NADH + H+ (R00209, EC 1.2.1.104). Catalysed by pyruvate dehydrogenase E1 component: aceE (F382_00170); dihydrolipoyl dehydrogenase: F382_00180; pyruvate dehydrogenase E2 component (dihydrolipoyllysine-residue acetyltransferase): aceF (F382_00175).
* Pyruvate <=> Acetyl-CoA. Acetyl-CoA + Formate <=> CoA + Pyruvate (R00212, EC 2.3.1.54). Catalysed by formate C-acetyltransferase: F382_11095.
* Pyruvate <=> (R)-Lactate. (R)-Lactate + NAD+ <=> Pyruvate + NADH + H+ (R00704, EC 1.1.1.28). Catalysed by D-lactate dehydrogenase (quinone): F382_00070.
* Pyruvate <=> L-Cysteine. L-Cysteine + H2O <=> Hydrogen sulfide + Pyruvate + Ammonia (R00782, EC 4.4.1.13). Catalysed by cysteine-S-conjugate beta-lyase: F382_12070.
* L-Cystine <=> Thiocysteine. L-Cystine + H2O <=> Pyruvate + Ammonia + Thiocysteine (R02408, EC 4.4.1.13). Catalysed by cysteine-S-conjugate beta-lyase: F382_12070.
* L-Cysteate <=> 3-Sulfopyruvate. L-Cysteate + 2-Oxoglutarate <=> 3-Sulfopyruvate + L-Glutamate (R02433, EC 2.6.1.1). Catalysed by aspartate aminotransferase: F382_01480.
* D-Alanine <=> D-Alanyl-D-alanine. ATP + 2 D-Alanine <=> ADP + Orthophosphate + D-Alanyl-D-alanine (R01150, EC 6.3.2.4). Catalysed by D-alanine-D-alanine ligase: ddl (F382_05545).
* L-Cysteine <=> D-Cysteine (R00903, EC 5.1.1.10). Catalysed by amino-acid racemase: F382_05680.
* 3-Sulfinylpyruvate <=> 3-Sulfino-L-alanine. 3-Sulfino-L-alanine + 2-Oxoglutarate <=> 3-Sulfinylpyruvate + L-Glutamate (R02619, EC 2.6.1.1). Catalysed by aspartate aminotransferase: F382_01480.
* L-Cysteine + [Enzyme]-cysteine <=> [Enzyme]-S-sulfanylcysteine. [Enzyme]-cysteine + L-Cysteine <=> [Enzyme]-S-sulfanylcysteine + L-Alanine (R07460, EC 2.8.1.7). Catalysed by cysteine desulfurase: F382_12840.
* Pyruvate <=> (R)-Lactate. (R)-Lactate + Quinone <=> Pyruvate + Hydroquinone (R11591, EC 1.1.5.12). Catalysed by D-lactate dehydrogenase (quinone): F382_00070.
